2-Oxocarboxylic acid metabolism - Streptomyces dengpaensis
KEGG pathway sdx01210
Organism: Streptomyces dengpaensis (Prokaryotes > Bacteria > Actinomycetota > Streptomyces)
Genes are placed on KEGG's reference pathway by orthology. The organism may not use every step.
Class: Pathway map

2-Oxocarboxylic acids, also called 2-oxo acids and alpha-keto acids, are the most elementary set of metabolites that includes pyruvate (2-oxopropanoate), 2-oxobutanoate, oxaloacetate (2-oxosuccinate) and 2-oxoglutarate. This diagram illustrates the architecture of chain extension and modification reaction modules for 2-oxocarboxylic acids. The chain extension module RM001 is a tricarboxylic pathway where acetyl-CoA derived carbon is used to extend the chain length by one. The chain modification modules RM002 (including RM032) and RM033, together with a reductive amination step (RC00006 or RC00036), generate basic and branched-chain amino acids, respectively. The modification module RM030 is used in the biosynthesis of glucosinolates, a class of plant secondary metabolites, for conversion to oxime followed by addition of thio-glucose moiety. Furthermore, the chain extension from 2-oxoadipate to 2-oxosuberate is followed by coenzyme B biosynthesis in methonogenic archaea.

Valine/isoleucine biosynthesis, pyruvate => valine / 2-oxobutanoate => isoleucine (module M00019, complete in this genome):
1. Pyruvate => (S)-2-Acetolactate. (S)-2-Acetolactate + CO2 <=> 2 Pyruvate (R00226, EC 2.2.1.6). Catalysed by acetolactate synthase I/II/III large subunit: C4B68_11680, C4B68_25805; acetolactate synthase I/III small subunit: C4B68_11675.
2. (S)-2-Acetolactate <=> 3-Hydroxy-3-methyl-2-oxobutanoic acid (R05071, EC 1.1.1.86). Catalysed by ketol-acid reductoisomerase: C4B68_11670.
3. 3-Hydroxy-3-methyl-2-oxobutanoic acid => (R)-2,3-Dihydroxy-3-methylbutanoate. (R)-2,3-Dihydroxy-3-methylbutanoate + NADP+ <=> 3-Hydroxy-3-methyl-2-oxobutanoic acid + NADPH + H+ (R04440, EC 1.1.1.86). Catalysed by ketol-acid reductoisomerase: C4B68_11670.
Alternative to steps 2-3: (S)-2-Acetolactate => (R)-2,3-Dihydroxy-3-methylbutanoate. (R)-2,3-Dihydroxy-3-methylbutanoate + NADP+ <=> (S)-2-Acetolactate + NADPH + H+ (R04439, EC 1.1.1.86). Catalysed by ketol-acid reductoisomerase: C4B68_11670.
4. (R)-2,3-Dihydroxy-3-methylbutanoate => 3-Methyl-2-oxobutanoic acid. (R)-2,3-Dihydroxy-3-methylbutanoate <=> 3-Methyl-2-oxobutanoic acid + H2O (R04441, EC 4.2.1.9). Catalysed by dihydroxy-acid dehydratase: C4B68_17545.
5. 3-Methyl-2-oxobutanoic acid <=> L-Valine. L-Valine + 2-Oxoglutarate <=> 3-Methyl-2-oxobutanoic acid + L-Glutamate (R01214, EC 2.6.1.42). Catalysed by branched-chain amino acid aminotransferase: C4B68_11615, C4B68_33175.
6. New starting compound: 2-Oxobutanoate => (S)-2-Aceto-2-hydroxybutanoate. Pyruvate + 2-Oxobutanoate <=> (S)-2-Aceto-2-hydroxybutanoate + CO2 (R08648, EC 2.2.1.6). Catalysed by acetolactate synthase I/II/III large subunit: C4B68_11680, C4B68_25805; acetolactate synthase I/III small subunit: C4B68_11675.
7. (S)-2-Aceto-2-hydroxybutanoate <=> (R)-3-Hydroxy-3-methyl-2-oxopentanoate (R05069, EC 1.1.1.86). Catalysed by ketol-acid reductoisomerase: C4B68_11670.
8. (R)-3-Hydroxy-3-methyl-2-oxopentanoate => (R)-2,3-Dihydroxy-3-methylpentanoate. (R)-2,3-Dihydroxy-3-methylpentanoate + NADP+ <=> (R)-3-Hydroxy-3-methyl-2-oxopentanoate + NADPH + H+ (R05068, EC 1.1.1.86). Catalysed by ketol-acid reductoisomerase: C4B68_11670.
9. (R)-2,3-Dihydroxy-3-methylpentanoate => (S)-3-Methyl-2-oxopentanoic acid. (R)-2,3-Dihydroxy-3-methylpentanoate <=> (S)-3-Methyl-2-oxopentanoic acid + H2O (R05070, EC 4.2.1.9). Catalysed by dihydroxy-acid dehydratase: C4B68_17545.
10. (S)-3-Methyl-2-oxopentanoic acid <=> L-Isoleucine. L-Isoleucine + 2-Oxoglutarate <=> (S)-3-Methyl-2-oxopentanoic acid + L-Glutamate (R02199, EC 2.6.1.42). Catalysed by branched-chain amino acid aminotransferase: C4B68_11615, C4B68_33175.

Citrate cycle, first carbon oxidation, oxaloacetate => 2-oxoglutarate (module M00010, complete in this genome):
1. Oxaloacetate + Acetyl-CoA => Citrate. Citrate + CoA <=> Acetyl-CoA + H2O + Oxaloacetate (R00351, EC 2.3.3.1). Catalysed by citrate synthase: C4B68_22605, C4B68_25925.
2. Citrate => Isocitrate. Citrate <=> cis-Aconitate + H2O (R01325, EC 4.2.1.3). Catalysed by aconitate hydratase A / 2-methylisocitrate dehydratase: acnA (C4B68_09475). Then: Isocitrate <=> cis-Aconitate + H2O (R01900, EC 4.2.1.3). Catalysed by aconitate hydratase A / 2-methylisocitrate dehydratase: acnA. Alternatively: Citrate <=> Isocitrate (R01324, EC 4.2.1.3). Catalysed by aconitate hydratase A / 2-methylisocitrate dehydratase: acnA.
3. Isocitrate => 2-Oxoglutarate. Isocitrate + NADP+ <=> Oxalosuccinate + NADPH + H+ (R01899, EC 1.1.1.42). Catalysed by isocitrate dehydrogenase: C4B68_04285. Then: Oxalosuccinate <=> 2-Oxoglutarate + CO2 (R00268, EC 1.1.1.42). Catalysed by isocitrate dehydrogenase: C4B68_04285. Alternatively: Isocitrate + NADP+ <=> 2-Oxoglutarate + CO2 + NADPH + H+ (R00267, EC 1.1.1.42). Catalysed by isocitrate dehydrogenase: C4B68_04285.

Ornithine biosynthesis, glutamate => ornithine (module M00028, complete in this genome):
1. L-Glutamate => N-Acetyl-L-glutamate. Acetyl-CoA + L-Glutamate <=> CoA + N-Acetyl-L-glutamate (R00259, EC 2.3.1.1). Catalysed by amino-acid N-acetyltransferase: C4B68_17670; glutamate N-acetyltransferase / amino-acid N-acetyltransferase: C4B68_32970; N-acetylglutamate synthase: C4B68_13915.
2. N-Acetyl-L-glutamate => N-Acetyl-L-glutamate 5-phosphate. ATP + N-Acetyl-L-glutamate <=> ADP + N-Acetyl-L-glutamate 5-phosphate (R02649, EC 2.7.2.8). Catalysed by acetylglutamate kinase: argB (C4B68_32975).
3. N-Acetyl-L-glutamate 5-phosphate => N-Acetyl-L-glutamate 5-semialdehyde. N-Acetyl-L-glutamate 5-semialdehyde + Orthophosphate + NADP+ <=> N-Acetyl-L-glutamate 5-phosphate + NADPH + H+ (R03443, EC 1.2.1.38). Catalysed by N-acetyl-gamma-glutamyl-phosphate reductase: C4B68_32965.
4. N-Acetyl-L-glutamate 5-semialdehyde => N-Acetylornithine. N-Acetylornithine + 2-Oxoglutarate <=> N-Acetyl-L-glutamate 5-semialdehyde + L-Glutamate (R02283, EC 2.6.1.11). Catalysed by acetylornithine/N-succinyldiaminopimelate aminotransferase: C4B68_32980.
5. N-Acetylornithine => L-Ornithine. N-Acetylornithine + L-Glutamate <=> L-Ornithine + N-Acetyl-L-glutamate (R02282, EC 2.3.1.35). Catalysed by glutamate N-acetyltransferase / amino-acid N-acetyltransferase: C4B68_32970.

Leucine biosynthesis, 2-oxoisovalerate => 2-oxoisocaproate (module M00432, complete in this genome):
1. 3-Methyl-2-oxobutanoic acid + Acetyl-CoA => alpha-Isopropylmalate. alpha-Isopropylmalate + CoA <=> Acetyl-CoA + 3-Methyl-2-oxobutanoic acid + H2O (R01213, EC 2.3.3.13). Catalysed by 2-isopropylmalate synthase: C4B68_11610, leuA (C4B68_27175).
2. alpha-Isopropylmalate => (2R,3S)-3-Isopropylmalate. alpha-Isopropylmalate <=> 2-Isopropylmaleate + H2O (R03968, EC 4.2.1.33). Catalysed by 3-isopropylmalate/(R)-2-methylmalate dehydratase large subunit: leuC (C4B68_11455); 3-isopropylmalate/(R)-2-methylmalate dehydratase small subunit: leuD (C4B68_11450). Then: (2R,3S)-3-Isopropylmalate <=> 2-Isopropylmaleate + H2O (R04001, EC 4.2.1.33). Catalysed by 3-isopropylmalate/(R)-2-methylmalate dehydratase large subunit: leuC; 3-isopropylmalate/(R)-2-methylmalate dehydratase small subunit: leuD.
3. (2R,3S)-3-Isopropylmalate => 4-Methyl-2-oxopentanoate. (2R,3S)-3-Isopropylmalate + NAD+ <=> (2S)-2-Isopropyl-3-oxosuccinate + NADH + H+ (R04426, EC 1.1.1.85). Catalysed by 3-isopropylmalate dehydrogenase: C4B68_11620. Then: 4-Methyl-2-oxopentanoate + CO2 <=> (2S)-2-Isopropyl-3-oxosuccinate (R01652). Non-enzymatic.

Ectoine biosynthesis, aspartate => ectoine (module M00033, complete in this genome):
1. L-Aspartate => 4-Phospho-L-aspartate. ATP + L-Aspartate <=> ADP + 4-Phospho-L-aspartate (R00480, EC 2.7.2.4). Catalysed by aspartate kinase: C4B68_18470.
2. 4-Phospho-L-aspartate => L-Aspartate 4-semialdehyde. L-Aspartate 4-semialdehyde + Orthophosphate + NADP+ <=> 4-Phospho-L-aspartate + NADPH + H+ (R02291, EC 1.2.1.11). Catalysed by aspartate-semialdehyde dehydrogenase: C4B68_18465, C4B68_26500.
3. L-Aspartate 4-semialdehyde => L-2,4-Diaminobutanoate. L-Glutamate + L-Aspartate 4-semialdehyde <=> 2-Oxoglutarate + L-2,4-Diaminobutanoate (R06977, EC 2.6.1.76). Catalysed by diaminobutyrate-2-oxoglutarate transaminase: C4B68_10290, ectB (C4B68_30990).
4. L-2,4-Diaminobutanoate => N(gamma)-Acetyldiaminobutyrate. L-2,4-Diaminobutanoate + Acetyl-CoA <=> N(gamma)-Acetyldiaminobutyrate + CoA (R06978, EC 2.3.1.178). Catalysed by L-2,4-diaminobutyric acid acetyltransferase: ectA (C4B68_30995).
5. N(gamma)-Acetyldiaminobutyrate => Ectoine. N(gamma)-Acetyldiaminobutyrate <=> H2O + Ectoine (R06979, EC 4.2.1.108). Catalysed by L-ectoine synthase: ectC (C4B68_30985).

Isoleucine biosynthesis, pyruvate => 2-oxobutanoate (module M00535, partly present):
1. Pyruvate => (R)-2-Methylmalate. Reaction R07399. No gene is listed for this step.
2. (R)-2-Methylmalate => 2-Methylmaleate. (R)-2-Methylmalate <=> 2-Methylmaleate + H2O (R03896, EC 4.2.1.35). Catalysed by 3-isopropylmalate/(R)-2-methylmalate dehydratase large subunit: leuC; 3-isopropylmalate/(R)-2-methylmalate dehydratase small subunit: leuD.
3. 2-Methylmaleate => D-erythro-3-Methylmalate. 2-Methylmaleate + H2O <=> D-erythro-3-Methylmalate (R03898, EC 4.2.1.35). Catalysed by 3-isopropylmalate/(R)-2-methylmalate dehydratase large subunit: leuC; 3-isopropylmalate/(R)-2-methylmalate dehydratase small subunit: leuD.
4. D-erythro-3-Methylmalate => 2-Oxobutanoate. 2-Oxobutanoate + CO2 + NADH + H+ <=> D-erythro-3-Methylmalate + NAD+ (R00994, EC 1.1.1.85). Catalysed by 3-isopropylmalate dehydrogenase: C4B68_11620.

Further reactions:
2-Oxoglutarate <=> L-Glutamate. L-Alanine + 2-Oxoglutarate <=> Pyruvate + L-Glutamate (R00258, EC 2.6.1.2). Catalysed by alanine-synthesizing transaminase: C4B68_08230, C4B68_14535.
Links 2-Oxoglutarate + L-Phenylalanine and L-Glutamate + Phenylpyruvate. L-Phenylalanine + 2-Oxoglutarate <=> Phenylpyruvate + L-Glutamate (R00694, EC 2.6.1.1). Catalysed by aspartate aminotransferase: C4B68_16355.
Links 2-Oxoglutarate + L-Tyrosine and L-Glutamate + 3-(4-Hydroxyphenyl)pyruvate. L-Tyrosine + 2-Oxoglutarate <=> 3-(4-Hydroxyphenyl)pyruvate + L-Glutamate (R00734, EC 2.6.1.1). Catalysed by aspartate aminotransferase: C4B68_16355.
2-Oxoglutarate => Succinyl-CoA. 2 Reduced ferredoxin + Succinyl-CoA + CO2 + 2 H+ <=> 2 Oxidized ferredoxin + 2-Oxoglutarate + CoA (R01197, EC 1.2.7.11, 1.2.7.3). Catalysed by 2-oxoglutarate/2-oxoacid ferredoxin oxidoreductase subunit alpha: C4B68_16535; 2-oxoglutarate/2-oxoacid ferredoxin oxidoreductase subunit beta: C4B68_16540.
2-Oxoglutarate => Succinyl-CoA. 2-Oxoglutarate + CoA + NAD+ <=> Succinyl-CoA + CO2 + NADH + H+ (R08549, EC 1.2.1.105). Catalysed by dihydrolipoyl dehydrogenase: lpdA (C4B68_29285), lpdA (C4B68_37860); multifunctional 2-oxoglutarate metabolism enzyme: kgd (C4B68_12965).
2-Oxoadipate => Glutaryl-CoA. 2-Oxoadipate + CoA + NAD+ <=> Glutaryl-CoA + CO2 + NADH + H+ (R01933, EC 1.2.1.-). Catalysed by dihydrolipoyl dehydrogenase: lpdA.
2-Oxoadipate <=> L-2-Aminoadipate. L-2-Aminoadipate + 2-Oxoglutarate <=> 2-Oxoadipate + L-Glutamate (R01939, EC 2.6.1.39). Catalysed by 2-aminoadipate transaminase: C4B68_40005.
Pyruvate => Acetyl-CoA. Pyruvate + CoA + NAD+ <=> Acetyl-CoA + CO2 + NADH + H+ (R00209, EC 1.2.1.104). Catalysed by pyruvate dehydrogenase E1 component: aceE (C4B68_01775), aceE (C4B68_27835), aceE (C4B68_29270), aceE (C4B68_38080); dihydrolipoyl dehydrogenase: lpdA; pyruvate dehydrogenase E2 component (dihydrolipoyllysine-residue acetyltransferase): C4B68_04255, sucB (C4B68_29280).
Pyruvate => Acetyl-CoA. 2 Reduced ferredoxin + Acetyl-CoA + CO2 + 2 H+ <=> 2 Oxidized ferredoxin + Pyruvate + CoA (R01196, EC 1.2.7.11). Catalysed by 2-oxoglutarate/2-oxoacid ferredoxin oxidoreductase subunit alpha: C4B68_16535; 2-oxoglutarate/2-oxoacid ferredoxin oxidoreductase subunit beta: C4B68_16540.
3-Methyl-2-oxobutanoic acid => 2-Methylpropanoyl-CoA. 3-Methyl-2-oxobutanoic acid + CoA + NAD+ <=> 2-Methylpropanoyl-CoA + CO2 + NADH + H+ (R01210, EC 1.2.1.25). Catalysed by 2-oxoisovalerate dehydrogenase E1 component subunit alpha: pdhA (C4B68_19550), pdhA (C4B68_19625); 2-oxoisovalerate dehydrogenase E1 component subunit beta: C4B68_19545, C4B68_19620; dihydrolipoyl dehydrogenase: lpdA; 2-oxoisovalerate dehydrogenase E2 component (dihydrolipoyl transacylase): C4B68_19540, C4B68_19615; 2-oxoisovalerate dehydrogenase E1 component: C4B68_04250.
2-Oxobutanoate <=> (S)-2-Aminobutanoate. (S)-2-Aminobutanoate + 2-Oxoglutarate <=> 2-Oxobutanoate + L-Glutamate (R10991, EC 2.6.1.42). Catalysed by branched-chain amino acid aminotransferase: C4B68_11615, C4B68_33175.
(S)-3-Methyl-2-oxopentanoic acid => (S)-2-Methylbutanoyl-CoA. (S)-3-Methyl-2-oxopentanoic acid + CoA + NAD+ <=> (S)-2-Methylbutanoyl-CoA + CO2 + NADH + H+ (R03171, EC 1.2.1.25). Catalysed by 2-oxoisovalerate dehydrogenase E1 component subunit alpha: pdhA; 2-oxoisovalerate dehydrogenase E1 component subunit beta: C4B68_19545, C4B68_19620; dihydrolipoyl dehydrogenase: lpdA; 2-oxoisovalerate dehydrogenase E2 component (dihydrolipoyl transacylase): C4B68_19540, C4B68_19615; 2-oxoisovalerate dehydrogenase E1 component: C4B68_04250.
Oxaloacetate <=> L-Aspartate. L-Aspartate + 2-Oxoglutarate <=> Oxaloacetate + L-Glutamate (R00355, EC 2.6.1.1). Catalysed by aspartate aminotransferase: C4B68_16355.
alpha-Isopropylmalate => (2R,3S)-3-Isopropylmalate. (2R,3S)-3-Isopropylmalate <=> alpha-Isopropylmalate (R10170, EC 4.2.1.33). Catalysed by 3-isopropylmalate/(R)-2-methylmalate dehydratase large subunit: leuC; 3-isopropylmalate/(R)-2-methylmalate dehydratase small subunit: leuD.
(2R,3S)-3-Isopropylmalate => 4-Methyl-2-oxopentanoate. (2R,3S)-3-Isopropylmalate + NAD+ <=> 4-Methyl-2-oxopentanoate + CO2 + NADH + H+ (R10052, EC 1.1.1.85). Catalysed by 3-isopropylmalate dehydrogenase: C4B68_11620.
4-Methyl-2-oxopentanoate <=> L-Leucine. L-Leucine + 2-Oxoglutarate <=> 4-Methyl-2-oxopentanoate + L-Glutamate (R01090, EC 2.6.1.42). Catalysed by branched-chain amino acid aminotransferase: C4B68_11615, C4B68_33175.
4-Methyl-2-oxopentanoate => 3-Methylbutanoyl-CoA. 4-Methyl-2-oxopentanoate + CoA + NAD+ <=> 3-Methylbutanoyl-CoA + CO2 + NADH + H+ (R01651, EC 1.2.1.25). Catalysed by 2-oxoisovalerate dehydrogenase E1 component subunit alpha: pdhA; 2-oxoisovalerate dehydrogenase E1 component subunit beta: C4B68_19545, C4B68_19620; dihydrolipoyl dehydrogenase: lpdA; 2-oxoisovalerate dehydrogenase E2 component (dihydrolipoyl transacylase): C4B68_19540, C4B68_19615; 2-oxoisovalerate dehydrogenase E1 component: C4B68_04250.
L-Alanine <=> Pyruvate. L-Alanine + Glyoxylate <=> Pyruvate + Glycine (R00369, EC 2.6.1.-). Catalysed by 2-aminoadipate transaminase: C4B68_40005.
2-(2'-Methylthio)ethylmalic acid <=> 3-(2'-Methylthio)ethylmalic acid (R08620, EC 4.2.1.170). Catalysed by 3-isopropylmalate/(R)-2-methylmalate dehydratase large subunit: leuC.
Links 2-Oxo-5-methylthiopentanoic acid and Homomethionine. 2-Oxo-5-methylthiopentanoic acid + L-Amino acid <=> Homomethionine + 2-Oxo acid (R08622, EC 2.6.1.-). Catalysed by branched-chain amino acid aminotransferase: C4B68_11615, C4B68_33175.
2-(3'-Methylthio)propylmalic acid <=> 3-(3'-Methylthio)propylmalic acid (R08624, EC 4.2.1.170). Catalysed by 3-isopropylmalate/(R)-2-methylmalate dehydratase large subunit: leuC.
Links 2-Oxo-6-methylthiohexanoic acid and Dihomomethionine. 2-Oxo-6-methylthiohexanoic acid + L-Amino acid <=> Dihomomethionine + 2-Oxo acid (R08626, EC 2.6.1.-). Catalysed by branched-chain amino acid aminotransferase: C4B68_11615, C4B68_33175.
2-(4'-Methylthio)butylmalic acid <=> 3-(4'-Methylthio)butylmalic acid (R08628, EC 4.2.1.170). Catalysed by 3-isopropylmalate/(R)-2-methylmalate dehydratase large subunit: leuC.
2-(5'-Methylthio)pentylmalic acid <=> 3-(5'-Methylthio)pentylmalic acid (R08634, EC 4.2.1.170). Catalysed by 3-isopropylmalate/(R)-2-methylmalate dehydratase large subunit: leuC.
2-(6'-Methylthio)hexylmalic acid <=> 3-(6'-Methylthio)hexylmalic acid (R08641, EC 4.2.1.170). Catalysed by 3-isopropylmalate/(R)-2-methylmalate dehydratase large subunit: leuC.
2-(7'-Methylthio)heptylmalic acid <=> 3-(7'-Methylthio)heptylmalic acid (R08645, EC 4.2.1.170). Catalysed by 3-isopropylmalate/(R)-2-methylmalate dehydratase large subunit: leuC.

Modules complete in this genome:
Valine/isoleucine biosynthesis, pyruvate => valine / 2-oxobutanoate => isoleucine (M00019)
Ornithine biosynthesis, glutamate => ornithine (M00028)
Ectoine biosynthesis, aspartate => ectoine (M00033)
Citrate cycle, first carbon oxidation, oxaloacetate => 2-oxoglutarate (M00010)
Citrate cycle, second carbon oxidation, 2-oxoglutarate => oxaloacetate (M00011)
Leucine biosynthesis, 2-oxoisovalerate => 2-oxoisocaproate (M00432)
Pyruvate oxidation, pyruvate => acetyl-CoA (M00307)

Related pathways:
Citrate cycle (TCA cycle); Arginine biosynthesis; Alanine, aspartate and glutamate metabolism; Glycine, serine and threonine metabolism; Cysteine and methionine metabolism; Valine, leucine and isoleucine biosynthesis; Lysine biosynthesis; Lysine degradation; Pyruvate metabolism; Propanoate metabolism; Methane metabolism
